1262748.0 (lanl/friendlyNets): One carbon pool by folate
Organism: Bacteroides sp. CAG:709
8 reactions and 6 genes.
The model file names no subsystems; reactions are grouped by the subsystem or pathway that their identifiers have in BiGG, VMH, KEGG or MetaCyc, so a group may be only a fragment of its pathway.

1. 5-methyltetrahydrofolate:NADP+ oxidoreductase (rxn00910_c0), EC 1.5.1.20
   NADP + 5-Methyltetrahydrofolate <-> NADPH + 5-10-Methylenetetrahydrofolate + H+  (cytosol)
   Genes: CDA96506.1

2. 5,10-methylenetetrahydrofolate:NADP+ oxidoreductase (rxn00907_c0), EC 1.5.1.5
   NADP + 5-10-Methylenetetrahydrofolate <-> 5-10-Methenyltetrahydrofolate + NADPH  (cytosol)
   Genes: CDA94044.1

3. 5,10-Methenyltetrahydrofolate 5-hydrolase(decyclizing) (rxn01211_c0), EC 3.5.4.9
   H2O + 5-10-Methenyltetrahydrofolate <-> H+ + 10-Formyltetrahydrofolate  (cytosol)
   Genes: CDA94044.1

4. 5-Formiminotetrahydrofolate ammonia-lyase (cyclizing) (rxn01654_c0), EC 4.3.1.4
   NH3 + 5-10-Methenyltetrahydrofolate -> 5-Formiminotetrahydrofolate + 2 H+  (cytosol)
   Genes: CDA96280.1

5. rxn03005 (rxn03005_c0), EC 2.1.2.2
   N-Formyl-GAR + 2 H+ + Tetrahydrofolate <-> GAR + H2O + 5-10-Methenyltetrahydrofolate  (cytosol)
   Genes: CDA95481.1

6. Formate:tetrahydrofolate ligase (ADP-forming) (rxn00690_c0), EC 6.3.4.3
   Tetrahydrofolate + ATP + Formate -> ADP + Phosphate + 10-Formyltetrahydrofolate  (cytosol)
   Genes: CDA95293.1

7. 5,6,7,8-Tetrahydrofolate:NADP+ oxidoreductase (rxn00686_c0), EC 1.5.1.3
   NADP + Tetrahydrofolate <-> NADPH + H+ + Dihydrofolate  (cytosol)
   Genes: CDA95512.1

8. Dihydrofolate:NADP+ oxidoreductase (rxn01602_c0), EC 1.5.1.3
   Dihydrofolate + NADP <-> Folate + NADPH + H+  (cytosol)
   Genes: CDA95512.1